Cardiolipin Biosynthesis CL(16:0/16:0/17:0cycw7/14:0) (SMP0672817)

Organism: Escherichia coli K-12
Category: Metabolite Pathway / Metabolic
Propagated by homology from SMP0641420

Description
Phospholipids are membrane components in E. coli. The major phospholipids of E. coli are phosphatidylethanolamine, phosphatidylglycerol, and cardiolipin. All phospholipids contain sn-glycerol-3-phosphate esterified with fatty acids at the sn-1 and sn-2 positions. The reaction starts from a glycerone phosphate (dihydroxyacetone phosphate) produced in glycolysis. The glycerone phosphate is transformed into an sn-glycerol 3-phosphate (glycerol 3 phosphate) by NADPH-driven glycerol-3-phosphate dehydrogenase. sn-Glycerol 3-phosphate is transformed to a 1-acyl-sn-glycerol 3-phosphate (lysophosphatidic acid). This can be achieved by an sn-glycerol-3-phosphate acyltransferase that interacts either with a long-chain acyl-CoA or with an acyl-[acp]. The 1-acyl-sn-glycerol 3-phosphate is transformed into a 1,2-diacyl-sn-glycerol 3-phosphate (phosphatidic acid) through a 1-acylglycerol-3-phosphate O-acyltransferase. This compound is then converted into a CPD-diacylglycerol through a CTP phosphatidate cytididyltransferase. CPD-diacylglycerol can be transformed either into an L-1-phosphatidylserine or an L-1-phosphatidylglycerol-phosphate through a phosphatidylserine synthase or a phosphatidylglycerophosphate synthase, respectively. The L-1-phosphatidylserine transforms into L-1-phosphatidylethanolamine through a phosphatidylserine decarboxylase. On the other hand, L-1-phosphatidylglycerol-phosphate gets transformed into an L-1-phosphatidyl-glycerol through a phosphatidylglycerophosphatase. These 2 products combine to produce a cardiolipin and an ethanolamine. The L-1 phosphatidyl-glycerol can also interact with cardiolipin synthase resulting in a glycerol and a cardiolipin.

References
PMID 8041620, PMID 9278503, PMID 16738553, PMID 10074094, PMID 6251087, PMID 6997313, PMID 1557036, PMID 2995358, PMID 2002065, PMID 9205837, PMID 3042771, PMID 7610040, PMID 2846511, PMID 8940025, PMID 9097039, PMID 2846510, PMID 8905232